Peroxisome - Brachyspira pilosicoli P43/6/78
KEGG pathway bpip04146
Organism: Brachyspira pilosicoli P43/6/78 (Prokaryotes > Bacteria > Spirochaetota > Brachyspira)
Derived from the reference map by orthology, which does not show that the pathway is active here.
Only part of this genome's gene assignments is listed here.
Class: Cellular Processes > Transport and catabolism

Peroxisomes are essential organelles that play a key role in redox signalling and lipid homeostasis. They contribute to many crucial metabolic processes such as fatty acid oxidation, biosynthesis of ether lipids and free radical detoxification. The biogenesis of peroxisomes starts with the early peroxins PEX3, PEX16 and PEX19 and proceeds via several steps. The import of membrane proteins into peroxisomes needs PEX19 for recognition, targeting and insertion via docking at PEX3. Matrix proteins in the cytosol are recognized by peroxisomal targeting signals (PTS) and transported to the docking complex at the peroxisomal membrane. Peroxisomes' deficiencies lead to severe and often fatal inherited peroxisomal disorders (PD). PDs are usually classified in two groups. The first group is disorders of peroxisome biogenesis which include Zellweger syndrome, and the second group is single peroxisomal enzyme deficiencies.

Genes:
  BPP43_01190: isocitrate dehydrogenase [K00031; EC 1.1.1.42]
  BPP43_04910: AMP-dependent synthetase and ligase [K01897; EC 6.2.1.3]
  BPP43_10665: putative long-chain-fatty-acid-CoA ligase [K01897; EC 6.2.1.3]
  BPP43_11960: putative acyl-CoA synthase [K01897; EC 6.2.1.3]
  BPP43_01655: catalase [K03781; EC 1.11.1.6]
  BPP43_10925: superoxide dismutase [K04564; EC 1.15.1.1]
